Pathway: Riboflavin metabolism - Achromobacter sp. AONIH1
KEGG pathway achr00740
Organism: Achromobacter sp. AONIH1 (Prokaryotes > Bacteria > Betaproteobacteria > Achromobacter)
Projected from a reference pathway through KEGG orthologs, so not all of it need apply to this organism.
Class: Metabolism > Metabolism of cofactors and vitamins

Riboflavin biosynthesis, plants and bacteria, GTP => riboflavin/FMN/FAD (module M00125, complete in this genome)
Step 1: GTP => 2,5-Diamino-6-(5-phospho-D-ribosylamino)pyrimidin-4(3H)-one. GTP + 4 H2O <=> Formate + 2,5-Diamino-6-(5-phospho-D-ribosylamino)pyrimidin-4(3H)-one + 2 Orthophosphate (R00425, EC 3.5.4.25). Catalysed by 3,4-dihydroxy 2-butanone 4-phosphate synthase / GTP cyclohydrolase II: ribB (C2U31_30330).
Step 2: 2,5-Diamino-6-(5-phospho-D-ribosylamino)pyrimidin-4(3H)-one => 5-Amino-6-(5'-phosphoribosylamino)uracil. 2,5-Diamino-6-(5-phospho-D-ribosylamino)pyrimidin-4(3H)-one + H2O <=> 5-Amino-6-(5'-phosphoribosylamino)uracil + Ammonia (R03459, EC 3.5.4.26). Catalysed by diaminohydroxyphosphoribosylaminopyrimidine deaminase / 5-amino-6-(5-phosphoribosylamino)uracil reductase: ribD (C2U31_08135).
Step 3: 5-Amino-6-(5'-phosphoribosylamino)uracil => 5-Amino-6-(5'-phospho-D-ribitylamino)uracil. 5-Amino-6-(5'-phospho-D-ribitylamino)uracil + NADP+ <=> 5-Amino-6-(5'-phosphoribosylamino)uracil + NADPH + H+ (R03458, EC 1.1.1.193). Catalysed by diaminohydroxyphosphoribosylaminopyrimidine deaminase / 5-amino-6-(5-phosphoribosylamino)uracil reductase: ribD.
Step 4: 5-Amino-6-(5'-phospho-D-ribitylamino)uracil => 5-Amino-6-(1-D-ribitylamino)uracil. 5-Amino-6-(5'-phospho-D-ribitylamino)uracil + H2O <=> 5-Amino-6-(1-D-ribitylamino)uracil + Orthophosphate (R07280, EC 3.1.3.104). Catalysed by FMN hydrolase / 5-amino-6-(5-phospho-D-ribitylamino)uracil phosphatase: C2U31_03795.
Step 5: New starting compound: D-Ribulose 5-phosphate => L-3,4-Dihydroxybutan-2-one 4-phosphate. D-Ribulose 5-phosphate <=> L-3,4-Dihydroxybutan-2-one 4-phosphate + Formate (R07281, EC 4.1.99.12). Catalysed by 3,4-dihydroxy 2-butanone 4-phosphate synthase: C2U31_05255; 3,4-dihydroxy 2-butanone 4-phosphate synthase / GTP cyclohydrolase II: ribB.
Step 6: 5-Amino-6-(1-D-ribitylamino)uracil + L-3,4-Dihydroxybutan-2-one 4-phosphate => 6,7-Dimethyl-8-(D-ribityl)lumazine. 5-Amino-6-(1-D-ribitylamino)uracil + L-3,4-Dihydroxybutan-2-one 4-phosphate <=> 6,7-Dimethyl-8-(D-ribityl)lumazine + 2 H2O + Orthophosphate (R04457, EC 2.5.1.78). Catalysed by 6,7-dimethyl-8-ribityllumazine synthase: C2U31_30325.
Step 7: 6,7-Dimethyl-8-(D-ribityl)lumazine => Riboflavin. 2 6,7-Dimethyl-8-(D-ribityl)lumazine <=> Riboflavin + 5-Amino-6-(1-D-ribitylamino)uracil (R00066, EC 2.5.1.9). Catalysed by riboflavin synthase: C2U31_17425.
Step 8: Riboflavin => FMN. ATP + Riboflavin <=> ADP + FMN (R00549, EC 2.7.1.26). Catalysed by riboflavin kinase / FMN adenylyltransferase: C2U31_24130.
Step 9: FMN => FAD. ATP + FMN <=> Diphosphate + FAD (R00161, EC 2.7.7.2). Catalysed by riboflavin kinase / FMN adenylyltransferase: C2U31_24130.

Further reactions
FMN => Riboflavin. FMN + H2O <=> Riboflavin + Orthophosphate (R00548, EC 3.1.3.102). Catalysed by FMN hydrolase / 5-amino-6-(5-phospho-D-ribitylamino)uracil phosphatase: C2U31_03795.
Dimethylallyl phosphate + Reduced FMN => Prenylated FMNH2. Dimethylallyl phosphate + Reduced FMN <=> Prenylated FMNH2 + Orthophosphate (R11225, EC 2.5.1.129). Catalysed by flavin prenyltransferase: C2U31_02320.
FMN => Reduced FMN. Reduced FMN + NADP+ <=> FMN + NADPH + H+ (R05706, EC 1.5.1.38). Catalysed by FMN reductase: ssuE (C2U31_06535).
Dimethylallyl diphosphate => Dimethylallyl phosphate. Dimethylallyl diphosphate + H2O <=> Dimethylallyl phosphate + Orthophosphate (R12896, EC 3.6.1.-). Catalysed by ADP-ribose diphosphatase: C2U31_24775.
Prenol => Dimethylallyl phosphate. Prenol + ATP <=> Dimethylallyl phosphate + ADP (R12897, EC 2.7.1.-). Catalysed by hydroxyethylthiazole kinase: C2U31_23625.

Modules complete in this genome
Riboflavin biosynthesis, plants and bacteria, GTP => riboflavin/FMN/FAD (M00125)
